One subsystem of AGORA2 Escherichia coli 6 0172, a genome-scale metabolic model of Escherichia coli 6 0172, version 2.01: 9 reactions and 15 genes.

1. 3, 4-Dihydroxyphenylethyleneglycol:NAD+ Oxidoreductase, EC 1.1.1.1
   3,4-Dihydroxymandelaldehyde + H+ + NADH <=> 3,4-Dihydroxyphenylethyleneglycol + NAD+  (cytosol)
   Genes: BC30_RS14645 or BC30_RS22235 or BC30_RS16110 or BC30_RS00245 or BC30_RS03510
   Rhea 31150; KEGG R04880; MetaNetX MNXR94833

2. Gentisate:oxygen 1,2-oxidoreductase (decyclizing)
   2,5-dihydroxybenzoate + O2 <=> H+ + Maleylpyruvate  (cytosol)
   Genes: BC30_RS10820 or WP_000131688.1

3. 3-Maleylpyruvate cis-trans-isomerase
   Maleylpyruvate <=> 3-Fumarylpyruvate  (cytosol)
   Genes: WP_000861334.1

4. Arogenate dehydrogenase (NAD+), EC 1.3.1.43
   L-Arogenate + NAD+ <=> CO2 + NADH + L-tyrosine  (cytosol)
   Genes: 1005455.3.3546_10_23.peg
   MetaNetX MNXR7251

5. 2-iminoacetate synthase
   S-Adenosyl-L-methionine + NADPH + L-tyrosine <=> 5-Deoxyadenosine + H+ + Iminoglycine + L-methionine + NADP+ + p-Cresol  (cytosol)
   Genes: 1005455.3.5070.peg

6. Tyrosine Transaminase, EC 2.6.1.1, 2.6.1.5, 2.6.1.57, 2.6.1.9
   2-Oxoglutarate + L-tyrosine <=> 3-(4-hydroxyphenyl)pyruvate + L-glutamate  (cytosol)
   Genes: 1005455.3.1181_16_21.peg or 1005455.3.1181_16_21.peg or 1005455.3.2829_20.peg or 1005455.3.5141_16.peg
   KEGG R00734; MetaNetX MNXR105000

7. 4-Hydroxyphenylpyruvate:oxygen oxidoreductase (decarboxylating)
   2 3-(4-hydroxyphenyl)pyruvate + O2 => 2 4-hydroxyphenylacetate + 2 CO2  (cytosol)
   Genes: WP_000815358.1

8. prephenate dehydrogenase, EC 1.3.1.12
   NAD+ + Prephenate => 3-(4-hydroxyphenyl)pyruvate + CO2 + NADH  (cytosol)
   Genes: 1005455.3.3546_10_23.peg
   MetaNetX MNXR4402

9. PrephenateNADP+ oxidoreductase(decarboxylating), EC 1.3.1.13
   NADP+ + Prephenate => 3-(4-hydroxyphenyl)pyruvate + CO2 + NADPH  (cytosol)
   Genes: BC30_RS08280
   MetaNetX MNXR4403

Genes: 1005455.3.5070.peg, BC30_RS14645, BC30_RS22235, BC30_RS16110, BC30_RS00245, BC30_RS03510, WP_000815358.1, BC30_RS10820, WP_000131688.1, 1005455.3.3546_10_23.peg, WP_000861334.1, BC30_RS08280, 1005455.3.1181_16_21.peg, 1005455.3.2829_20.peg, 1005455.3.5141_16.peg

Subsystem: Tyrosine metabolism